pyrimidine deoxyribonucleotides de novo biosynthesis III in an organism or community that the file does not name
Subsystem of B_producta (DriesClose/Validation-PaRMMoSaHN), a genome-scale metabolic model of an organism or community that the file does not name. It holds 48 reactions and 29 genes.

- H2O + ATP => Phosphate + H+ + ADP in the cytosol. ATP phosphohydrolase (protein-secreting) (EC 7.1.2.2, 3.6.3.14), encoded by (OCPOBL_09845 and (OCPOBL_09855 or OCPOBL_16515 or OCPOBL_17580)) or OCPOBL_00865 or OCPOBL_00870 or OCPOBL_01850 or OCPOBL_01920 or OCPOBL_02400 or OCPOBL_02405 or OCPOBL_03790 or OCPOBL_08860 or OCPOBL_08865 or OCPOBL_10140 or OCPOBL_10145 or OCPOBL_10250 or OCPOBL_15060 or OCPOBL_16585 or OCPOBL_17610 or OCPOBL_24365 or OCPOBL_24370 or OCPOBL_25305 or OCPOBL_25310 or OCPOBL_28795.
- H2O + NAD => 2 H+ + AMP + Nicotinamide ribonucleotide in the cytosol. NAD+ phosphohydrolase (EC 3.6.1.23, 3.6.1.9, 3.6.1.19), encoded by OCPOBL_10980.
- ATP + 2'-Deoxy-5-hydroxymethylcytidine-5'-diphosphate <=> ADP + 2'-Deoxy-5-hydroxymethylcytidine-5'-triphosphate in the cytosol. ATP:2'-deoxy-5-hydroxymethylcytidine-5'-diphosphate phosphotransferase (EC 2.7.4.6), encoded by OCPOBL_24870.
- ATP + UDP <=> ADP + UTP in the cytosol. ATP:UDP phosphotransferase (EC 2.7.4.6), encoded by OCPOBL_24870.
- H2O + UTP => Phosphate + H+ + UDP in the cytosol. UTP phosphohydrolase (EC 3.6.1.15), no gene assigned.
- H2O + UTP => PPi + 2 H+ + UMP in the cytosol. Uridine triphosphate pyrophosphohydrolase (EC 3.6.1.23, 3.6.1.9, 3.6.1.19), encoded by OCPOBL_10980.
- H2O + FAD => 2 H+ + AMP + FMN in the cytosol. FAD nucleotidohydrolase (EC 3.6.1.23, 3.6.1.9, 3.6.1.19), encoded by OCPOBL_10980.
- H2O + UDP-glucose => 2 H+ + UMP + Glucose-1-phosphate in the cytosol. UDP-glucose glucophosphohydrolase (EC 3.6.1.23, 3.6.1.9, 3.6.1.19), encoded by OCPOBL_10980.
- ATP + GDP <=> ADP + GTP in the cytosol. ATP:GDP phosphotransferase (EC 2.7.4.6), encoded by OCPOBL_24870.
- H2O + GTP => Phosphate + H+ + GDP in the cytosol. GTP phosphohydrolase (vesicle-releasing) (EC 3.6.1.15), no gene assigned.
- H2O + GTP => PPi + 2 H+ + GMP in the cytosol. GTP diphosphohydrolase (diphosphate-forming) (EC 3.6.1.23, 3.6.1.9, 3.6.1.19), encoded by OCPOBL_10980.
- H2O + 3-phosphoadenylylsulfate => 2 H+ + Adenosine 3-5-bisphosphate + Sulfate in the cytosol. 3'-phosphoadenylyl-sulfate sulfohydrolase (EC 3.6.1.23, 3.6.1.9, 3.6.1.19), encoded by OCPOBL_10980.
- H2O + TPP => Phosphate + 2 H+ + Thiamine phosphate in the cytosol. Thiamin diphosphate phosphohydrolase (EC 3.6.1.15), no gene assigned.
- H+ + ATP + dTMP <=> ADP + dTDP in the cytosol. ATP:dTMP phosphotransferase (EC 2.7.4.13, 2.7.4.12), encoded by OCPOBL_08535.
- ATP + dTDP <=> ADP + TTP in the cytosol. ATP:dTDP phosphotransferase (EC 2.7.4.6), encoded by OCPOBL_24870.
- H2O + TTP => Phosphate + H+ + dTDP in the cytosol. NUCLEOSIDE-TRIPHOSPHATASE-RXN (EC 3.6.1.15), no gene assigned.
- H2O + XTP => PPi + 2 H+ + XMP in the cytosol. XTP pyrophosphohydrolase (EC 3.6.1.23, 3.6.1.9, 3.6.1.19), encoded by OCPOBL_10980.
- H2O + Deamido-NAD => 2 H+ + AMP + Nicotinate ribonucleotide in the cytosol. Deamino-NAD+ nucleotidohydrolase (EC 3.6.1.23, 3.6.1.9, 3.6.1.19), encoded by OCPOBL_10980.
- H2O + Dephospho-CoA => 2 H+ + AMP + Phosphopantetheine in the cytosol. Dephospho-CoA nucleotidohydrolase (EC 3.6.1.23, 3.6.1.9, 3.6.1.19), encoded by OCPOBL_10980.
- H2O + Dinucleotide => 2 Mononucleotide in the cytosol. Dinucleotide nucleotidohydrolase (EC 3.6.1.23, 3.6.1.9, 3.6.1.19), encoded by OCPOBL_10980.
- H2O + XTP => Phosphate + H+ + XDP in the cytosol. nucleoside-triphosphatase (XTP) (EC 3.6.1.15), no gene assigned.
- H2O + 6-Thioinosine-5'-triphosphate => PPi + H+ + 6-Thioinosine 5'-monophosphate in the cytosol. inosine triphosphate pyrophosphatase (EC 3.6.1.23, 3.6.1.9, 3.6.1.19), encoded by OCPOBL_10980.
- ATP + NDP <=> ADP + NTP in the cytosol. ATP:nucleoside-diphosphate phosphotransferase (EC 2.7.4.6), encoded by OCPOBL_24870.
- H2O + NTP => Phosphate + H+ + NDP in the cytosol. NTP phosphohydrolase (EC 3.6.1.15), no gene assigned.
- H2O + CTP => Phosphate + H+ + CDP in the cytosol. CTP phosphohydrolase (EC 3.6.1.15), no gene assigned.
- ATP + CDP <=> ADP + CTP in the cytosol. ATP:CDP phosphotransferase (EC 2.7.4.6), encoded by OCPOBL_24870.
- CDP + trdrd => H2O + dCDP + trdox in the cytosol. 2'-Deoxycytidine diphosphate:oxidized-thioredoxin 2'-oxidoreductase (EC 1.17.4.1), encoded by OCPOBL_02510 and OCPOBL_02515.
- ATP + dCDP <=> ADP + dCTP in the cytosol. ATP:dCDP phosphotransferase (EC 2.7.4.6), encoded by OCPOBL_24870.
- H2O + dCTP => Phosphate + H+ + dCDP in the cytosol. nucleoside triphosphate phosphohydrolase (EC 3.6.1.15), no gene assigned.
- H2O + trdox + 2'-Deoxyribonucleoside diphosphate <=> trdrd + Ribonucleoside diphosphate in the cytosol. 2'-Deoxyribonucleoside diphosphate:oxidized-thioredoxin 2'-oxidoreductase (EC 1.17.4.1), encoded by OCPOBL_02510 and OCPOBL_02515.
- ADP + trdrd => H2O + dADP + trdox in the cytosol. 2'-Deoxyadenosine 5'-diphosphate:oxidized-thioredoxin 2'-oxidoreductase (EC 1.17.4.1), encoded by OCPOBL_02510 and OCPOBL_02515.
- ATP + dADP <=> ADP + dATP in the cytosol. ATP:dADP phosphotransferase (EC 2.7.4.6), encoded by OCPOBL_24870.
- H2O + dATP => Phosphate + H+ + dADP in the cytosol. nucleoside triphosphate phosphohydrolase (EC 3.6.1.15), no gene assigned.
- GDP + trdrd => H2O + dGDP + trdox in the cytosol. 2'-Deoxyguanosine 5'-diphosphate:oxidized-thioredoxin 2'-oxidoreductase (EC 1.17.4.1), encoded by OCPOBL_02510 and OCPOBL_02515.
- ATP + dGDP <=> ADP + dGTP in the cytosol. ATP:dGDP phosphotransferase (EC 2.7.4.6), encoded by OCPOBL_24870.
- H2O + dGTP => PPi + 2 H+ + dGMP in the cytosol. 2'-Deoxyguanosine 5'-triphosphate diphosphohydrolase (EC 3.6.1.23, 3.6.1.9, 3.6.1.19), encoded by OCPOBL_10980.
- H2O + dGTP => Phosphate + H+ + dGDP in the cytosol. nucleoside triphosphate phosphohydrolase (EC 3.6.1.15), no gene assigned.
- UDP + trdrd => H2O + dUDP + trdox in the cytosol. 2'-Deoxyuridine 5'-diphosphate:oxidized-thioredoxin 2'-oxidoreductase (EC 1.17.4.1), encoded by OCPOBL_02510 and OCPOBL_02515.
- H+ + ATP + dUMP <=> ADP + dUDP in the cytosol. ATP:dUMP phosphotransferase (EC 2.7.4.12, 2.7.4.13, 2.7.4.9), no gene assigned.
- ATP + dUDP <=> ADP + dUTP in the cytosol. ATP:dUDP phosphotransferase (EC 2.7.4.6), encoded by OCPOBL_24870.
- H2O + dUTP => PPi + 2 H+ + dUMP in the cytosol. dUTP nucleotidohydrolase (EC 3.6.1.23, 3.6.1.9, 3.6.1.19), encoded by OCPOBL_10980.
- H2O + dUTP => Phosphate + H+ + dUDP in the cytosol. dUTP nucleotidohydrolase (EC 3.6.1.15), no gene assigned.
- H2O + ITP => Phosphate + H+ + IDP in the cytosol. ITP phosphohydrolase (EC 3.6.1.15), no gene assigned.
- ATP + IDP <=> ADP + ITP in the cytosol. ATP:IDP phosphotransferase (EC 2.7.4.6), encoded by OCPOBL_24870.
- H2O + ITP => PPi + 2 H+ + IMP in the cytosol. Inosine 5'-triphosphate pyrophosphohydrolase (EC 3.6.1.23, 3.6.1.9, 3.6.1.19), encoded by OCPOBL_10980.
- ATP + dIDP <=> ADP + dITP in the cytosol. ATP:dIDP phosphotransferase (EC 2.7.4.6), encoded by OCPOBL_24870.
- H2O + dITP => PPi + 2 H+ + dIMP in the cytosol. 2'-Deoxyinosine-5'-triphosphate pyrophosphohydrolase (EC 3.6.1.23, 3.6.1.9, 3.6.1.19), encoded by OCPOBL_10980.
- H2O + dITP => Phosphate + H+ + dIDP in the cytosol. nucleoside-triphosphatase (dITP) (EC 3.6.1.15), no gene assigned.

Genes: OCPOBL_09845, OCPOBL_09855, OCPOBL_16515, OCPOBL_17580, OCPOBL_00865, OCPOBL_00870, OCPOBL_01850, OCPOBL_01920, OCPOBL_02400, OCPOBL_02405, OCPOBL_03790, OCPOBL_08860, OCPOBL_08865, OCPOBL_10140, OCPOBL_10145, OCPOBL_10250, OCPOBL_15060, OCPOBL_16585, OCPOBL_17610, OCPOBL_24365, OCPOBL_24370, OCPOBL_25305, OCPOBL_25310, OCPOBL_28795, OCPOBL_10980, OCPOBL_24870, OCPOBL_08535, OCPOBL_02510, OCPOBL_02515